Transport [c, e] in Saccharomyces cerevisiae S288C
Subsystem of The Consensus Genome-Scale Metabolic Model of Yeast (cumbof/muODE), a genome-scale metabolic model of Saccharomyces cerevisiae S288C. It holds 267 reactions and 119 genes.

reaction | equation | compartment | EC | gene rule | PMID
ATPase, plasma membrane | ATP [cytoplasm] + H2O [cytoplasm] => ADP [cytoplasm] + H+ [extracellular] + phosphate [cytoplasm] | several | 3.6.1.5, 3.6.3.6 | (PMP1 and PMP2 and PMA1) or (PMP1 and PMP2 and PMA2) or YND1 | 10409709
(R)-mevalonate transport | (R)-mevalonate [extracellular] <=> (R)-mevalonate [cytoplasm] | several | - | AQR1 or JEN1 | 15215118
(R,R)-butanediol transport | (R,R)-2,3-butanediol [cytoplasm] <=> (R,R)-2,3-butanediol [extracellular] | several | - | - | 10938079
2-methylbutyl transport | 2-methylbutyl acetate [cytoplasm] => 2-methylbutyl acetate [extracellular] | several | - | - | 10653746
4-aminobutyrate transport | gamma-aminobutyrate [extracellular] + H+ [extracellular] => gamma-aminobutyrate [cytoplasm] + H+ [cytoplasm] | several | - | UGA4 or PUT4 | -
5-aminolevulinate transport | 5-aminolevulinate [extracellular] + H+ [extracellular] => 5-aminolevulinate [cytoplasm] + H+ [cytoplasm] | several | - | UGA4 | -
5-formyltetrahydrofolic acid transport | 5-formyltetrahydrofolic acid [extracellular] <=> 5-formyltetrahydrofolic acid [cytoplasm] | several | - | - | 8573145
8-Amino-7-oxononanoate transport | 8-amino-7-oxononanoate [extracellular] + H+ [extracellular] => 8-amino-7-oxononanoate [cytoplasm] + H+ [cytoplasm] | several | - | BIO5 | 10333520
acetate transport | acetate [cytoplasm] <=> acetate [extracellular] | several | - | ADY2 | 14968426
acetic ester transport | ethyl acetate [cytoplasm] => ethyl acetate [extracellular] | several | - | - | 10653746
adenine transport | adenine [extracellular] + H+ [extracellular] => adenine [cytoplasm] + H+ [cytoplasm] | several | - | FCY2 or FCY21 or FCY22 | -
adenosine transport | adenosine [extracellular] + H+ [extracellular] => adenosine [cytoplasm] + H+ [cytoplasm] | several | - | FUN26 | 10827169
allantoate uniport | allantoate [extracellular] => allantoate [cytoplasm] | several | - | DAL5 | -
allantoin uniport | allantoin [extracellular] => allantoin [cytoplasm] | several | - | DAL4 | -
ammonia transport | ammonium [extracellular] <=> ammonium [cytoplasm] | several | - | ATO3 or MEP1 or MEP2 or MEP3 | 12966084
biotin uptake | biotin [extracellular] + H+ [extracellular] => biotin [cytoplasm] + H+ [cytoplasm] | several | - | VHT1 | -
cytidine transport | cytidine [extracellular] + H+ [extracellular] => cytidine [cytoplasm] + H+ [cytoplasm] | several | - | FUN26 | 10827170
cytosine transport | cytosine [extracellular] + H+ [extracellular] => cytosine [cytoplasm] + H+ [cytoplasm] | several | - | FCY2 or FCY21 or FCY22 or TPN1 | -
D-fructose transport | D-fructose [extracellular] => D-fructose [cytoplasm] | several | - | HXT15 or HXT7 or HXT6 or HXT3 or HXT13 or HXT10 or HXT4 or HXT1 or HXT5 or HXT8 or HXT9 or HXT16 or HXT2 or HXT17 or HXT11 | -
D-galactose transport | D-galactose [extracellular] + H+ [extracellular] => D-galactose [cytoplasm] + H+ [cytoplasm] | several | - | HXT10 or HXT9 or GAL2 or HXT14 or HXT11 | -
D-lactate transport | (R)-lactate [extracellular] + H+ [extracellular] => (R)-lactate [cytoplasm] + H+ [cytoplasm] | several | - | JEN1 | -
D-mannose transport | D-mannose [extracellular] + H+ [extracellular] => D-mannose [cytoplasm] + H+ [cytoplasm] | several | - | HXT15 or HXT7 or HXT1 or HXT6 or HXT3 or HXT13 or HXT10 or HXT5 or HXT8 or HXT9 or HXT16 or HXT17 or HXT11 | -
episterol transport | episterol [extracellular] <=> episterol [cytoplasm] | several | - | PDR11 or AUS1 | 12077145
ergosterol transport | ergosterol [extracellular] <=> ergosterol [cytoplasm] | several | - | PDR11 or AUS1 | 12077145
ethanolamine transport | ethanolamine [extracellular] <=> ethanolamine [cytoplasm] | several | - | HNM1 | 15201274
fecosterol transport | fecosterol [extracellular] <=> fecosterol [cytoplasm] | several | - | PDR11 or AUS1 | 12077145
folic acid transport | folate [extracellular] <=> folate [cytoplasm] | several | - | - | 15215118
glucose transport | D-glucose [extracellular] => D-glucose [cytoplasm] | several | - | HXT15 or MPH2 or HXT7 or HXT6 or HXT3 or STL1 or HXT13 or HXT10 or HXT4 or HXT1 or HXT5 or HXT8 or HXT9 or HXT16 or MPH3 or GAL2 or HXT2 or HXT17 or HXT11 or CIN10 | 10618490
glutathione transport | glutathione [extracellular] => glutathione [cytoplasm] | several | - | OPT1 | 10788431
glycero-3-phospho-1-inositol transport | 1-(sn-glycero-3-phospho)-1D-myo-inositol [extracellular] <=> 1-(sn-glycero-3-phospho)-1D-myo-inositol [cytoplasm] | several | - | GIT1 | 15145930
glycero-3-phosphocholine transport | sn-glycero-3-phosphocholine [extracellular] <=> sn-glycero-3-phosphocholine [cytoplasm] | several | - | GIT1 | 15145930
glycine transport | H+ [extracellular] + L-glycine [extracellular] <=> H+ [cytoplasm] + L-glycine [cytoplasm] | several | - | AGP1 or GAP1 or TAT2 or PUT4 or DIP5 | 9573211
guanine transport | guanine [extracellular] + H+ [extracellular] => guanine [cytoplasm] + H+ [cytoplasm] | several | - | FCY2 or FCY21 or FCY22 | -
inositol transport | H+ [extracellular] + myo-inositol [extracellular] => H+ [cytoplasm] + myo-inositol [cytoplasm] | several | - | ITR1 or ITR2 | -
iron (II) transport | iron(2+) [extracellular] => iron(2+) [cytoplasm] | several | - | FET4 or FET3 | 9115232
isoamyl acetate transport | isoamyl acetate [cytoplasm] => isoamyl acetate [extracellular] | several | - | - | 10653746
isobutyl acetate transport | isobutyl acetate [cytoplasm] => isobutyl acetate [extracellular] | several | - | - | 10653746
L-alanine transport | H+ [extracellular] + L-alanine [extracellular] => H+ [cytoplasm] + L-alanine [cytoplasm] | several | - | AGP1 or GAP1 or PUT4 or DIP5 | 7495881, 9489675
L-arganine transport | H+ [extracellular] + L-arginine [extracellular] => H+ [cytoplasm] + L-arginine [cytoplasm] | several | - | CAN1 or GAP1 or ALP1 | -
L-asparagine transport | H+ [extracellular] + L-asparagine [extracellular] => H+ [cytoplasm] + L-asparagine [cytoplasm] | several | - | AGP1 or GNP1 or GAP1 or DIP5 | 8660458
L-aspartate transport | H+ [extracellular] + L-aspartate [extracellular] => H+ [cytoplasm] + L-aspartate [cytoplasm] | several | - | AGP3 or GAP1 or DIP5 | -
L-carnitine transport | (R)-carnitine [extracellular] <=> (R)-carnitine [cytoplasm] | several | - | AGP2 | -
L-cystine transport | H+ [extracellular] + L-cysteine [extracellular] => H+ [cytoplasm] + L-cysteine [cytoplasm] | several | - | BAP2 or TAT1 or AGP1 or BAP3 or GNP1 or GAP1 or TAT2 | 9573211
L-glutamate transport | H+ [extracellular] + L-glutamate [extracellular] => H+ [cytoplasm] + L-glutamate [cytoplasm] | several | - | AGP1 or AGP3 or GAP1 or DIP5 | -
L-glutamine transport | H+ [extracellular] + L-glutamine [extracellular] => H+ [cytoplasm] + L-glutamine [cytoplasm] | several | - | AGP1 or GNP1 or GAP1 or DIP5 | -
L-histidine transport | H+ [extracellular] + L-histidine [extracellular] => H+ [cytoplasm] + L-histidine [cytoplasm] | several | - | TAT1 or HIP1 or GAP1 | -
L-isoleucine transport | H+ [extracellular] + L-isoleucine [extracellular] => H+ [cytoplasm] + L-isoleucine [cytoplasm] | several | - | BAP2 or TAT1 or AGP1 or BAP3 or GAP1 | -
L-lactate transport | (S)-lactate [extracellular] + H+ [extracellular] => (S)-lactate [cytoplasm] + H+ [cytoplasm] | several | - | JEN1 | 10198029
L-leucine transport | H+ [extracellular] + L-leucine [extracellular] => H+ [cytoplasm] + L-leucine [cytoplasm] | several | - | BAP2 or TAT1 or AGP1 or BAP3 or GNP1 or GAP1 | -
L-lysine transport | H+ [extracellular] + L-lysine [extracellular] => H+ [cytoplasm] + L-lysine [cytoplasm] | several | - | GAP1 or LYP1 | -
L-methionine transport | H+ [extracellular] + L-methionine [extracellular] => H+ [cytoplasm] + L-methionine [cytoplasm] | several | - | BAP2 or AGP1 or BAP3 or GNP1 or MUP1 or MUP3 or GAP1 | -
L-phenylalanine transport | H+ [extracellular] + L-phenylalanine [extracellular] => H+ [cytoplasm] + L-phenylalanine [cytoplasm] | several | - | BAP2 or AGP1 or BAP3 or GAP1 or TAT2 | -
L-proline transport | H+ [extracellular] + L-proline [extracellular] => H+ [cytoplasm] + L-proline [cytoplasm] | several | - | GAP1 or PUT4 | -
L-serine transport | H+ [extracellular] + L-serine [extracellular] => H+ [cytoplasm] + L-serine [cytoplasm] | several | - | AGP1 or GNP1 or AGP3 or GAP1 or DIP5 or TMS1 | -
L-threonine transport | H+ [extracellular] + L-threonine [extracellular] => H+ [cytoplasm] + L-threonine [cytoplasm] | several | - | AGP1 or GNP1 or GAP1 | 9489675
L-tryptophan transport | H+ [extracellular] + L-tryptophan [extracellular] => H+ [cytoplasm] + L-tryptophan [cytoplasm] | several | - | BAP2 or TAT1 or BAP3 or GAP1 or TAT2 | 9573211
L-tyrosine transport | H+ [extracellular] + L-tyrosine [extracellular] => H+ [cytoplasm] + L-tyrosine [cytoplasm] | several | - | BAP2 or TAT1 or AGP1 or BAP3 or GAP1 or TAT2 | -
L-valine transport | H+ [extracellular] + L-valine [extracellular] => H+ [cytoplasm] + L-valine [cytoplasm] | several | - | BAP2 or TAT1 or AGP1 or BAP3 or GAP1 | -
lanosterol transport | lanosterol [extracellular] <=> lanosterol [cytoplasm] | several | - | PDR11 or AUS1 | 12077145
maltose transport | H+ [extracellular] + maltose [extracellular] => H+ [cytoplasm] + maltose [cytoplasm] | several | - | MAL31 or MPH2 or MAL11 or MPH3 | 7483839
N,N'-diformyldityrosine transport | N,N'-diformyldityrosine [cytoplasm] => N,N'-diformyldityrosine [extracellular] | several | - | DTR1 | 12455697
nicotinate transport | nicotinate [extracellular] <=> nicotinate [cytoplasm] | several | - | TNA1 | 10869563
orntithine transport | H+ [extracellular] + ornithine [extracellular] => H+ [cytoplasm] + ornithine [cytoplasm] | several | - | GAP1 | -
pantothenate transport | (R)-pantothenate [extracellular] + H+ [extracellular] => (R)-pantothenate [cytoplasm] + H+ [cytoplasm] | several | - | FEN2 | -
phenethyl acetate transport | phenethyl acetate [cytoplasm] => phenethyl acetate [extracellular] | several | - | - | 10653746
phosphate transport | H+ [extracellular] + phosphate [extracellular] => H+ [cytoplasm] + phosphate [cytoplasm] | several | - | PHO89 or PHO87 or PHO90 or PHO84 or PHO91 | -
potassium transport | H+ [extracellular] + potassium [extracellular] => H+ [cytoplasm] + potassium [cytoplasm] | several | - | NHX1 or TRK1 | 3043197
putrescine excretion | putrescine [cytoplasm] => putrescine [extracellular] | several | - | TPO5 | 15668236 Closed in the default model.
putrescine transport | H+ [extracellular] + putrescine [cytoplasm] => H+ [cytoplasm] + putrescine [extracellular] | several | - | TPO1 or TPO4 | 9920864
pyridoxine symport | H+ [extracellular] + pyridoxine [extracellular] => H+ [cytoplasm] + pyridoxine [cytoplasm] | several | - | TPN1 | 12649274
pyruvate transport | H+ [extracellular] + pyruvate [extracellular] => H+ [cytoplasm] + pyruvate [cytoplasm] | several | - | JEN1 | -
S-adenosyl-L-methionine transport | H+ [extracellular] + S-adenosyl-L-methionine [extracellular] => H+ [cytoplasm] + S-adenosyl-L-methionine [cytoplasm] | several | - | SAM3 | -
S-methylmethionine permease | H+ [extracellular] + S-methyl-L-methionine [extracellular] => H+ [cytoplasm] + S-methyl-L-methionine [cytoplasm] | several | - | MMP1 | -
sodium proton antiporter | H+ [extracellular] + sodium [cytoplasm] <=> H+ [cytoplasm] + sodium [extracellular] | several | - | NHX1 or NHA1 | -
spermidine excretion | spermidine [cytoplasm] => spermidine [extracellular] | several | - | TPO5 | 15668236 Closed in the default model.
spermidine transport | H+ [extracellular] + spermidine [cytoplasm] => H+ [cytoplasm] + spermidine [extracellular] | several | - | AGP2 or DUR3 or GAP1 or TPO1 or TPO4 or SAM3 | 17218313, 9920864
spermine transport | H+ [extracellular] + spermine [cytoplasm] => H+ [cytoplasm] + spermine [extracellular] | several | - | TPO2 or TPO1 or TPO4 or TPO3 | 9920864
sulfate uniport | sulphate [extracellular] => sulphate [cytoplasm] | several | - | SUL1 or SUL2 | -
sulfite transport | sulphite [cytoplasm] => sulphite [extracellular] | several | - | SSU1 | 10870099
taurine transport | taurine [cytoplasm] <=> taurine [extracellular] | several | - | - | 8293962
thiamine transport | H+ [extracellular] + thiamine [extracellular] => H+ [cytoplasm] + thiamine [cytoplasm] | several | - | THI7 or NRT1 or THI72 | -
uracil transport | H+ [extracellular] + uracil [extracellular] => H+ [cytoplasm] + uracil [cytoplasm] | several | - | FUR4 | -
urea transport | 2 H+ [extracellular] + Urea [extracellular] => 2 H+ [cytoplasm] + urea [cytoplasm] | several | - | DUR3 | -
uridine transport | H+ [extracellular] + uridine [extracellular] => H+ [cytoplasm] + uridine [cytoplasm] | several | - | FUI1 | 10827169
water diffusion | H2O [extracellular] <=> H2O [cytoplasm] | several | - | AQY2 or AQY1 | 9765289
2-isopropylmalate transport | 2-isopropylmalate [cytoplasm] <=> 2-isopropylmalate [extracellular] | several | - | - | -
2-methyl-1-butanol transport | 2-methylbutanol [cytoplasm] <=> 2-methylbutanol [extracellular] | several | - | - | -
2-methylbutanal transport | 2-methylbutanal [cytoplasm] <=> 2-methylbutanal [extracellular] | several | - | - | -
2-methylpropanal transport | isobutyraldehyde [cytoplasm] <=> isobutyraldehyde [extracellular] | several | - | - | -
2-phenylethanol transport | 2-phenylethanol [extracellular] <=> 2-phenylethanol [cytoplasm] | several | - | - | -
3-methyl-oxopentanoate trasport | (S)-3-methyl-2-oxopentanoate [extracellular] <=> (S)-3-methyl-2-oxopentanoate [cytoplasm] | several | - | - | -
3-methylbutanal transport | 3-methylbutanal [cytoplasm] <=> 3-methylbutanal [extracellular] | several | - | - | -
4-aminobenzoate transport | 4-aminobenzoate [cytoplasm] <=> 4-aminobenzoate [extracellular] | several | - | - | -
7,8-diaminononanoate transport | 7,8-diaminononanoate [extracellular] <=> 7,8-diaminononanoate [cytoplasm] | several | - | - | -
acetaldehyde transport | acetaldehyde [extracellular] <=> acetaldehyde [cytoplasm] | several | - | - | -
citrate transport | citrate [extracellular] <=> citrate [cytoplasm] | several | - | - | -
CO2 transport | CO2 [cytoplasm] <=> CO2 [extracellular] | several | - | - | -
D-arabinose transport | D-arabinose [extracellular] <=> D-arabinose [cytoplasm] | several | - | HXT7 or HXT4 | -
D-glucosamine 6-phosphate uniport | alpha-D-glucosamine 6-phosphate [extracellular] <=> alpha-D-glucosamine 6-phosphate [cytoplasm] | several | - | - | -
D-sorbitol transport | D-glucitol [extracellular] <=> D-glucitol [cytoplasm] | several | - | HXT15 or HXT13 or HXT16 or HXT17 | -
D-xylose transport | D-xylose [extracellular] <=> D-xylose [cytoplasm] | several | - | HXT4 | -
deoxyadenosine transport | 2'-deoxyadenosine [extracellular] => 2'-deoxyadenosine [cytoplasm] | several | - | - | -
deoxycytidine transport | deoxycytidine [extracellular] => deoxycytidine [cytoplasm] | several | - | - | -
deoxyguanosine transport | 2'-deoxyguanosine [extracellular] => 2'-deoxyguanosine [cytoplasm] | several | - | - | -
deoxyinosine transport | 2'-deoxyinosine [extracellular] => 2'-deoxyinosine [cytoplasm] | several | - | - | -
deoxyuridine transport | 2'-deoxyuridine [extracellular] => 2'-deoxyuridine [cytoplasm] | several | - | FUI1 | -
dTTP uniport | dTTP [extracellular] <=> dTTP [cytoplasm] | several | - | - | -
ethanol transport | ethanol [cytoplasm] <=> ethanol [extracellular] | several | - | - | -
myristate (n-C14:0) transport | myristate [extracellular] <=> myristate [cytoplasm] | several | - | - | -
formate transport | formate [extracellular] <=> formate [cytoplasm] | several | - | AQR1 | -
formate transport | fumarate [extracellular] <=> fumarate [cytoplasm] | several | - | - | -
glycoaldehyde transport | glycolaldehyde [extracellular] <=> glycolaldehyde [cytoplasm] | several | - | - | -
glyoxylate transport | glyoxylate [cytoplasm] <=> glyoxylate [extracellular] | several | - | AQR1 | -
guanosine transport | guanosine [extracellular] => guanosine [cytoplasm] | several | - | - | -
H+ diffusion | H+ [extracellular] => H+ [cytoplasm] | several | - | - | -
hexadecanoate (n-C16:0) transport | palmitate [extracellular] <=> palmitate [cytoplasm] | several | - | FAT1 | -
hexadecenoate (n-C16:1) transport | palmitoleate [extracellular] <=> palmitoleate [cytoplasm] | several | - | FAT1 | -
hypoxanthine transport | hypoxanthine [extracellular] <=> hypoxanthine [cytoplasm] | several | - | - | -
indole-3-acetaldehyde transport | indol-3-ylacetaldehyde [cytoplasm] <=> indol-3-ylacetaldehyde [extracellular] | several | - | - | -
inosine transport | inosine [extracellular] => inosine [cytoplasm] | several | - | - | -
isoamyl alcohol transport | isoamylol [cytoplasm] <=> isoamylol [extracellular] | several | - | - | -
isobutyl alcohol transport | isobutanol [cytoplasm] <=> isobutanol [extracellular] | several | - | - | -
L-arabinitol transport | L-arabinitol [extracellular] <=> L-arabinitol [cytoplasm] | several | - | - | -
L-arabinoase transport | L-arabinose [extracellular] <=> L-arabinose [cytoplasm] | several | - | HXT7 or HXT4 | -
L-homoserine transport | L-homoserine [extracellular] <=> L-homoserine [cytoplasm] | several | - | - | -
L-malate transport | (S)-malate [extracellular] <=> (S)-malate [cytoplasm] | several | - | - | -
alpha-ketoglutarate/malate transporter | (S)-malate [extracellular] + 2-oxoglutarate [cytoplasm] <=> (S)-malate [cytoplasm] + 2-oxoglutarate [extracellular] | several | - | - | -
2-oxoglutarate transport | 2-oxoglutarate [extracellular] <=> 2-oxoglutarate [cytoplasm] | several | - | - | -
L-sorbitol transport | L-glucitol [extracellular] <=> L-glucitol [cytoplasm] | several | - | HXT15 or HXT13 or HXT16 or HXT17 | -
L-sorbose transport | L-sorbose [extracellular] <=> L-sorbose [cytoplasm] | several | - | HXT15 or HXT7 or HXT6 or HXT3 or HXT13 or HXT10 or HXT4 or HXT5 or HXT8 or HXT9 or HXT16 or HXT17 or HXT11 | -
NMN transport | NMN [extracellular] => NMN [cytoplasm] | several | - | - | -
O2 transport | oxygen [extracellular] <=> oxygen [cytoplasm] | several | - | - | -
octadecanoate (n-C18:0) transport | stearate [extracellular] <=> stearate [cytoplasm] | several | - | FAT1 | -
oxaloacetate transport | oxaloacetate [cytoplasm] <=> oxaloacetate [extracellular] | several | - | - | -
oxidized glutathione uniport | glutathione disulfide [extracellular] => glutathione disulfide [cytoplasm] | several | - | OPT1 | -
PAP uniport | adenosine 3',5'-bismonophosphate [extracellular] <=> adenosine 3',5'-bismonophosphate [cytoplasm] | several | - | - | -
phenylacetaldehyde transport | phenylacetaldehyde [cytoplasm] <=> phenylacetaldehyde [extracellular] | several | - | - | -
riboflavin transport | riboflavin [extracellular] => riboflavin [cytoplasm] | several | - | MCH5 | -
ribose transporter | D-ribose [extracellular] => D-ribose [cytoplasm] | several | - | HXT7 or HXT4 | -
succinate transport | succinate [extracellular] <=> succinate [cytoplasm] | several | - | - | -
thymidine transport | thymidine [extracellular] <=> thymidine [cytoplasm] | several | - | - | -
trehalose transporter | H+ [extracellular] + trehalose [extracellular] => H+ [cytoplasm] + trehalose [cytoplasm] | several | - | MAL11 | 10957961
tryptophol transport | tryptophol [cytoplasm] <=> tryptophol [extracellular] | several | - | - | -
xanthine transport | 9H-xanthine [extracellular] <=> 9H-xanthine [cytoplasm] | several | - | - | -
xanthosine transport | xanthosine [extracellular] => xanthosine [cytoplasm] | several | - | - | -
xylitol transport | xylitol [extracellular] <=> xylitol [cytoplasm] | several | - | HXT15 or FPS1 | -
14-demethyllanosterol transport | 14-demethyllanosterol [extracellular] <=> 14-demethyllanosterol [cytoplasm] | several | - | - | -
ergosta-5,7,22,24(28)-tetraen-3beta-ol transport | ergosta-5,7,22,24(28)-tetraen-3beta-ol [extracellular] <=> ergosta-5,7,22,24(28)-tetraen-3beta-ol [cytoplasm] | several | - | - | -
octanoate (n-C8:0) transport | octanoate [extracellular] <=> octanoate [cytoplasm] | several | - | - | -
decanoate (n-C10:0) transport | decanoate [extracellular] <=> decanoate [cytoplasm] | several | - | - | -
laurate (n-C12:0) transport | laurate [extracellular] <=> laurate [cytoplasm] | several | - | FAT1 | -
butyrate (n-C4:0) transport | butyrate [extracellular] <=> butyrate [cytoplasm] | several | - | AQR1 | -
hexanoate (n-C6:0) transport | hexanoate [extracellular] <=> hexanoate [cytoplasm] | several | - | AQR1 | -
octadecenoate (n-C18:1) transport | oleate [extracellular] <=> oleate [cytoplasm] | several | - | FAT1 | -
P-type cation-transporting ATPase (EC 3.6.3.3) (Cadmium resistance protein 2) (Cadmium-translocating P-type ATPase) (Cd(2+)-exporting ATPase) | ATP [cytoplasm] + H2O [cytoplasm] + cadmium(2+) [cytoplasm] => ADP [cytoplasm] + H+ [cytoplasm] + phosphate [cytoplasm] + cadmium(2+) [extracellular] | several | 3.6.3.3 | PCA1 | -
Sodium transport ATPase 5 (EC 3.6.3.7) | ATP [cytoplasm] + H2O [cytoplasm] + sodium [cytoplasm] => ADP [cytoplasm] + H+ [cytoplasm] + phosphate [cytoplasm] + sodium [extracellular] | several | 3.6.3.7 | ENA5 or ENA2 or ENA1 | -
glycerol 2-phosphate(2-) transport | glycerol 2-phosphate(2-) [extracellular] <=> glycerol 2-phosphate(2-) [cytoplasm] | several | - | - | -
L-Threonine phosphate transport in via proton symport | H+ [extracellular] + O-phospho-L-threonine [extracellular] => H+ [cytoplasm] + O-phospho-L-threonine [cytoplasm] | several | - | - | -
Guanosine transport via proton symport | H+ [extracellular] + guanosine 2'-monophosphate [extracellular] => H+ [cytoplasm] + guanosine 2'-monophosphate [cytoplasm] | several | - | - | -
Guanosine transport via proton symport(for 3'-GMP) | H+ [extracellular] + 3'-GMP [extracellular] => H+ [cytoplasm] + 3'-GMP [cytoplasm] | several | - | - | -
2-Phosphoglycolate transport in/out via proton symport | H+ [extracellular] + 2-phosphoglycolate [extracellular] => H+ [cytoplasm] + 2-phosphoglycolate [cytoplasm] | several | - | - | -
cysteamine S-phosphate transport via proton symport | cysteamine S-phosphate [extracellular] <=> cysteamine S-phosphate [cytoplasm] | several | - | - | -
2-aminobutyrate transport | H+ [extracellular] + 2-aminobutanoate [extracellular] => H+ [cytoplasm] + 2-aminobutanoate [cytoplasm] | several | - | - | -
Uridine 2'-phosphate transport in via proton symport | H+ [extracellular] + uridine 2'-phosphate [extracellular] => H+ [cytoplasm] + uridine 2'-phosphate [cytoplasm] | several | - | - | -
3'-UMP transport in via proton symport | H+ [extracellular] + 3'-UMP [extracellular] => H+ [cytoplasm] + 3'-UMP [cytoplasm] | several | - | - | -
Gly-Met transport via proton symport | H+ [extracellular] + Gly-Met [extracellular] => H+ [cytoplasm] + Gly-Met [cytoplasm] | several | - | DAL5 or PTR2 | -
N-phosphocreatine transport | H+ [extracellular] + N-phosphocreatine [extracellular] => H+ [cytoplasm] + N-phosphocreatine [cytoplasm] | several | - | - | -
creatinine transport | H+ [extracellular] + creatinine [extracellular] => H+ [cytoplasm] + creatinine [cytoplasm] | several | - | - | -
L-arginine phosphate transport in/out via proton symport | H+ [extracellular] + N(omega)-phospho-L-arginine [extracellular] => H+ [cytoplasm] + N(omega)-phospho-L-arginine [cytoplasm] | several | - | - | -
Tripolyphosphate transport in via proton symport | H+ [extracellular] + triphosphate [extracellular] => H+ [cytoplasm] + triphosphate [cytoplasm] | several | - | - | -
Cytidine- 2'- Monophosphate transport in via proton symport | H+ [extracellular] + cytidine 2'-phosphate [extracellular] => H+ [cytoplasm] + cytidine 2'-phosphate [cytoplasm] | several | - | - | -
2',3'-Cyclic UMP transport in via proton symport | H+ [extracellular] + 2',3'-cyclic UMP [extracellular] => H+ [cytoplasm] + 2',3'-cyclic UMP [cytoplasm] | several | - | - | -
3-Sulfino-L-alanine transport via proton antiport | H+ [extracellular] + 3-sulfino-L-alanine [extracellular] => H+ [cytoplasm] + 3-sulfino-L-alanine [cytoplasm] | several | - | - | -
3AMP transport via diffusion (extracellular to periplasm) | 3'-AMP [extracellular] <=> 3'-AMP [cytoplasm] | several | - | - | -
Palatinose transport in via proton symport | H+ [extracellular] + 6-O-alpha-D-glucopyranosyl-D-fructofuranose [extracellular] => H+ [cytoplasm] + 6-O-alpha-D-glucopyranosyl-D-fructofuranose [cytoplasm] | several | - | - | -
Acetylcysteine transport via proton symport | H+ [extracellular] + N-acetyl-L-cysteine [extracellular] => H+ [cytoplasm] + N-acetyl-L-cysteine [cytoplasm] | several | - | - | -
etrathionate transport via diffusion | tetrathionate [extracellular] <=> tetrathionate [cytoplasm] | several | - | - | -
5-Dehydro-D-gluconate transport via proton symport | H+ [extracellular] + 5-dehydro-D-gluconate [extracellular] => H+ [cytoplasm] + 5-dehydro-D-gluconate [cytoplasm] | several | - | - | -
ala-L-asp-L transport via proton symport | H+ [extracellular] + Ala-Asp [extracellular] => H+ [cytoplasm] + Ala-Asp [cytoplasm] | several | - | DAL5 or PTR2 | -
2',3'-Cyclic CMP transport in via proton symport | H+ [extracellular] + 2',3'-cyclic CMP [extracellular] => H+ [cytoplasm] + 2',3'-cyclic CMP [cytoplasm] | several | - | - | -
Methanol diffusion | methanol [cytoplasm] => methanol [extracellular] | several | - | - | -
alpha-Methyl-D-glucoside transport via proton symport | H+ [extracellular] + methyl alpha-D-glucopyranoside [extracellular] => H+ [cytoplasm] + methyl alpha-D-glucopyranoside [cytoplasm] | several | - | - | -
D-tagatose uptake via diffusion | D-tagatose [extracellular] <=> D-tagatose [cytoplasm] | several | - | HXT15 or HXT7 or HXT6 or HXT3 or HXT13 or HXT10 or HXT4 or HXT1 or HXT5 or HXT8 or HXT9 or HXT16 or HXT2 or HXT17 or HXT11 | -
Ala-Gln transport via proton symport | H+ [extracellular] + Ala-Gln [extracellular] => H+ [cytoplasm] + Ala-Gln [cytoplasm] | several | - | DAL5 or PTR2 | -
Ala-Thr transport via proton symport (extracellular to cytosol) | H+ [extracellular] + Ala-Thr [extracellular] => H+ [cytoplasm] + Ala-Thr [cytoplasm] | several | - | DAL5 or PTR2 | -
Gly-Asn transport via proton symport (extracellular to cytosol) | H+ [extracellular] + Gly-Asn [extracellular] => H+ [cytoplasm] + Gly-Asn [cytoplasm] | several | - | DAL5 or PTR2 | -
glycerol 1-phosphate transport | glycerol 1-phosphate [extracellular] <=> glycerol 1-phosphate [cytoplasm] | several | - | - | -
D-O-Phosphoserine transport in/out via proton symport | H+ [extracellular] + O-phosphonatooxy-D-serine(2-) [extracellular] => H+ [cytoplasm] + O-phosphonatooxy-D-serine(2-) [cytoplasm] | several | - | - | -
L-alanyl-L-glutamate transport in via proton symport | H+ [extracellular] + Ala-Glu [extracellular] => H+ [cytoplasm] + Ala-Glu [cytoplasm] | several | - | DAL5 or PTR2 | -
L-Cysteate transport via proton symport | H+ [extracellular] + L-cysteate [extracellular] => H+ [cytoplasm] + L-cysteate [cytoplasm] | several | - | - | -
2-Hydroxyethanesulfonate transport via proton symport | H+ [extracellular] + 2-hydroxyethane-1-sulfonate [extracellular] => H+ [cytoplasm] + 2-hydroxyethane-1-sulfonate [cytoplasm] | several | - | - | -
3-Oxalomalate transport via proton symport | H+ [extracellular] + 3-oxalomalate(3-) [extracellular] => H+ [cytoplasm] + 3-oxalomalate(3-) [cytoplasm] | several | - | - | -
Gly-Gln transport via proton symport | H+ [extracellular] + Gly-Gln [extracellular] => H+ [cytoplasm] + Gly-Gln [cytoplasm] | several | - | DAL5 or PTR2 | -
N-Acetylmethionine transport via proton symport | H+ [extracellular] + N(alpha)-acetyl-L-methionine [extracellular] => H+ [cytoplasm] + N(alpha)-acetyl-L-methionine [cytoplasm] | several | - | - | -
Phosphotyrosine transport via proton symport | H+ [extracellular] + O(4)-phospho-L-tyrosine [extracellular] => H+ [cytoplasm] + O(4)-phospho-L-tyrosine [cytoplasm] | several | - | - | -
Ala-His transport via proton symport | H+ [extracellular] + Ala-His [extracellular] => H+ [cytoplasm] + Ala-His [cytoplasm] | several | - | DAL5 or PTR2 | -
thymidine 3-monophosphate transport | thymidine 3'-monophosphate [extracellular] <=> thymidine 3'-monophosphate [cytoplasm] | several | - | - | -
thymidine 5-monophosphate transport | thymidine 5'-monophosphate [extracellular] <=> thymidine 5'-monophosphate [cytoplasm] | several | - | - | -
Gly-Glu transport via proton symport (extracellular to cytosol) | H+ [extracellular] + Gly-Glu [extracellular] => H+ [cytoplasm] + Gly-Glu [cytoplasm] | several | - | DAL5 or PTR2 | -
23cGMP transport via diffusion (extracellular to periplasm) | 2',3'-cyclic GMP [extracellular] <=> 2',3'-cyclic GMP [cytoplasm] | several | - | - | -
D-Glycerate 2-phosphate transport in/out via proton symport | H+ [extracellular] + 2-phospho-D-glyceric acid [extracellular] => 2-phospho-D-glyceric acid [cytoplasm] + H+ [cytoplasm] | several | - | - | -
3-Phospho-D-glycerate transport in/out via proton symport | H+ [extracellular] + 3-phosphonato-D-glycerate(3-) [extracellular] => 3-phosphonato-D-glycerate(3-) [cytoplasm] + H+ [cytoplasm] | several | - | - | -
D-glucose 1-phosphate transport via diffusion | D-glucose 1-phosphate [extracellular] <=> D-glucose 1-phosphate [cytoplasm] | several | - | - | -
carbamoyl phosphate nuclear transport via diffusion | carbamoyl phosphate [extracellular] <=> carbamoyl phosphate [cytoplasm] | several | - | - | -
Met-Ala transport via proton symport (extracellular to cytosol) | H+ [extracellular] + Met-Ala [extracellular] => H+ [cytoplasm] + Met-Ala [cytoplasm] | several | - | DAL5 or PTR2 | -
O-Phospho-L-serine transport in via proton symport | H+ [extracellular] + 3-phospho-serine [extracellular] => 3-phospho-serine [cytoplasm] + H+ [cytoplasm] | several | - | - | -
GMP transport via proton symport | H+ [extracellular] + GMP [extracellular] => GMP [cytoplasm] + H+ [cytoplasm] | several | - | - | -
myo-inositol phosphate transport via diffusion (extracellular to periplasm) | myo-inositol hexakisphosphate [extracellular] <=> myo-inositol hexakisphosphate [cytoplasm] | several | - | - | -
D-glucose 6-phosphate transport | D-glucose 6-phosphate [extracellular] <=> D-glucose 6-phosphate [cytoplasm] | several | - | - | -
UMP transport | UMP [extracellular] <=> UMP [cytoplasm] | several | - | - | -
Phosphoenolpyruvate transport in via proton symport | H+ [extracellular] + phosphoenolpyruvate [extracellular] => H+ [cytoplasm] + phosphoenolpyruvate [cytoplasm] | several | - | - | -
Mannose 6-phosphate transport via diffusion (extracellular to periplasm) | D-mannose 6-phosphate [extracellular] <=> D-mannose 6-phosphate [cytoplasm] | several | - | - | -
O-Phosphoryl-Ethanolamine transport in via proton symport | H+ [extracellular] + O-phosphoethanolamine [extracellular] => H+ [cytoplasm] + O-phosphoethanolamine [cytoplasm] | several | - | DNF2 | -
6-Phospho-D-gluconate transport in/out via proton symport | H+ [extracellular] + 6-phospho-D-gluconate [extracellular] => 6-phospho-D-gluconate [cytoplasm] + H+ [cytoplasm] | several | - | - | -
MAN1P transport in/out via proton symport | H+ [extracellular] + D-mannose 1-phosphate [extracellular] => D-mannose 1-phosphate [cytoplasm] + H+ [cytoplasm] | several | - | - | -
Pyrophosphate transport in via proton symport | 2 H+ [extracellular] + diphosphate [extracellular] => diphosphate [cytoplasm] + 2 H+ [cytoplasm] | several | - | - | -
Choline phosphate intracellular transport | choline phosphate [extracellular] <=> choline phosphate [cytoplasm] | several | - | - | -
thiosulfate transport | thiosulfate [extracellular] <=> thiosulfate [cytoplasm] | several | - | - | -
AMP transport in/out via proton symport | H+ [extracellular] + AMP [extracellular] => AMP [cytoplasm] + H+ [cytoplasm] | several | - | - | -
23cAMP transport via diffusion (extracellular to periplasm) | 2',3'-cyclic AMP [extracellular] <=> 2',3'-cyclic AMP [cytoplasm] | several | - | - | -
Adenosine- 2'-Monophosphate transport in via proton symport | H+ [extracellular] + adenosine 2'-phosphate [extracellular] => adenosine 2'-phosphate [cytoplasm] + H+ [cytoplasm] | several | - | - | -
CMP transport in/out via proton symport | H+ [extracellular] + CMP [extracellular] => CMP [cytoplasm] + H+ [cytoplasm] | several | - | - | -
D-glucosamine transport via diffusion (extracellular to periplasm) | D-Glucosamine [extracellular] <=> D-Glucosamine [cytoplasm] | several | - | - | -
2-deoxy-D-ribose transport | 2-deoxy-D-ribose [extracellular] <=> 2-deoxy-D-ribose [cytoplasm] | several | - | HXT7 or HXT4 | -
L-Citrulline transport in via proton symport | H+ [extracellular] + L-citrulline [extracellular] => H+ [cytoplasm] + L-citrulline [cytoplasm] | several | - | GAP1 | -
Dihydroxyacetone transport via facilitated diffusion | glycerone [extracellular] <=> glycerone [cytoplasm] | several | - | - | -
Ala-Leu transport via proton symport (extracellular to cytosol) | H+ [extracellular] + Ala-Leu [extracellular] => H+ [cytoplasm] + Ala-Leu [cytoplasm] | several | - | DAL5 or PTR2 | -
L-alanylglycine transport via proton antiport | H+ [extracellular] + Ala-Gly [extracellular] => H+ [cytoplasm] + Ala-Gly [cytoplasm] | several | - | DAL5 or PTR2 | -
N-acetyl-L-glutamate transport | N-acetyl-L-glutamate [extracellular] <=> N-acetyl-L-glutamate [cytoplasm] | several | - | - | -
Lipoamide transport via proton symport | H+ [extracellular] + lipoamide [extracellular] => H+ [cytoplasm] + lipoamide [cytoplasm] | several | - | - | -
L-methionine S-oxide transport via diffusion (extracellular) | L-Methionine S-oxide [extracellular] <=> L-Methionine S-oxide [cytoplasm] | several | - | - | -
Cysteamine transport via proton antiport | H+ [extracellular] + cysteamine [extracellular] => H+ [cytoplasm] + cysteamine [cytoplasm] | several | - | - | -
Acetoacetate transport via diffusion | acetoacetate [extracellular] <=> acetoacetate [cytoplasm] | several | - | AQR1 | -
Ca(2+) transport | H+ [extracellular] + Ca(2+) [extracellular] => H+ [cytoplasm] + Ca(2+) [cytoplasm] | several | - | SMF1 | -
chloride transport | chloride [extracellular] <=> chloride [cytoplasm] | several | - | BOR1 | -
Cu2(+) transport | H+ [extracellular] + Cu2(+) [extracellular] => H+ [cytoplasm] + Cu2(+) [cytoplasm] | several | - | SMF1 | -
Mn(2+) transport | H+ [extracellular] + Mn(2+) [extracellular] => H+ [cytoplasm] + Mn(2+) [cytoplasm] | several | - | ALR1 | -
Zn(2+) transport | H+ [extracellular] + Zn(2+) [extracellular] => H+ [cytoplasm] + Zn(2+) [cytoplasm] | several | - | ZRT1 or ZRT2 | -
Mg(2+) transport | H+ [extracellular] + Mg(2+) [extracellular] => H+ [cytoplasm] + Mg(2+) [cytoplasm] | several | - | HIP1 or ALR1 | -
ethyl hexanoate transport | ethyl hexanoate [cytoplasm] <=> ethyl hexanoate [extracellular] | several | - | - | -
ethyl octanoate transport | ethyl octanoate [cytoplasm] <=> ethyl octanoate [extracellular] | several | - | - | -
ethyl butanoate transport | ethyl butanoate [cytoplasm] <=> ethyl butanoate [extracellular] | several | - | - | -
hexyl acetate transport | hexyl acetate [cytoplasm] => hexyl acetate [extracellular] | several | - | - | -
ethyl decanoate transport | ethyl decanoate [cytoplasm] => ethyl decanoate [extracellular] | several | - | - | -
propanal transport, cytosol | propanal [cytoplasm] <=> propanal [extracellular] | several | - | - | -
1-propyl alcohol transport, cytosol | propanol [cytoplasm] <=> propanol [extracellular] | several | - | - | -
methional transport, cytosol | methional [cytoplasm] <=> methional [extracellular] | several | - | - | -
methionol transport, cytosol | methionol [cytoplasm] <=> methionol [extracellular] | several | - | - | -
(4-hydroxyphenyl)acetaldehyde transport, cytosol | (4-hydroxyphenyl)acetaldehyde [cytoplasm] <=> (4-hydroxyphenyl)acetaldehyde [extracellular] | several | - | - | -
tyrosol transport, cytosol | tyrosol [cytoplasm] <=> tyrosol [extracellular] | several | - | - | -
tyrosyl acetate transport | tyrosyl acetate [cytoplasm] => tyrosyl acetate [extracellular] | several | - | - | -
methionyl acetate transport | methionyl acetate [cytoplasm] => methionyl acetate [extracellular] | several | - | - | -
propyl acetate transport | propyl acetate [cytoplasm] => propyl acetate [extracellular] | several | - | - | -
ethyl propionate transport | ethyl propionate [cytoplasm] => ethyl propionate [extracellular] | several | - | AQR1 or JEN1 | -
ethyl-(2S)-lactate transport | ethyl (2S)-lactate [cytoplasm] <=> ethyl (2S)-lactate [extracellular] | several | - | - | -
ethyl-(2R)-lactate transport | ethyl (2R)-lactate [cytoplasm] <=> ethyl (2R)-lactate [extracellular] | several | - | - | -
diethyl-succinate transport | diethyl succinate [cytoplasm] <=> diethyl succinate [extracellular] | several | - | - | -
monoethyl-succinate transport | monoethyl succinate [cytoplasm] <=> monoethyl succinate [extracellular] | several | - | - | -
ethyl-benzoate transport | ethyl benzoate [cytoplasm] <=> ethyl benzoate [extracellular] | several | - | - | -
ethyl-pyruvate transport | ethyl pyruvate [cytoplasm] <=> ethyl pyruvate [extracellular] | several | - | - | -
benzyl-acetate transport | benzyl acetate [cytoplasm] <=> benzyl acetate [extracellular] | several | - | - | -
ethyl-isobutyrate transport | ethyl isobutyrate [cytoplasm] <=> ethyl isobutyrate [extracellular] | several | - | - | -
ethyl-2-methylbutyrate transport | ethyl 2-methylbutyrate [cytoplasm] <=> ethyl 2-methylbutyrate [extracellular] | several | - | - | -
choline transport | choline [extracellular] + H+ [extracellular] => choline [cytoplasm] + H+ [cytoplasm] | several | - | HNM1 | -
Protein PNS1 (pH nine-sensitive protein 1) | choline [cytoplasm] <=> choline [extracellular] | several | - | PNS1 | -
glycerol transport | glycerol [extracellular] + H+ [extracellular] => glycerol [cytoplasm] + H+ [cytoplasm] | several | - | STL1 or GUP1 or GUP2 | 15703210, 21623372
glycerol transport via channel | glycerol [cytoplasm] => glycerol [extracellular] | several | - | AQY3 or FPS1 | -